One subsystem of Path2Models BMID000000141865, a genome-scale metabolic model of Hahella chejuensis (strain KCTC 2396): 16 reactions and 32 genes.
The model assigns no subsystems; reactions are grouped by the KEGG pathway of their KEGG reaction, so a group may be only a fragment of its pathway. Arrows are two-way because the pipeline did not curate directions.

1. ATP:L-aspartate 4-phosphotransferase, EC 2.7.2.4
   ATP + L-aspartate(1-) <=> 4-phosphonato-L-aspartic acid(2-) + ADP  (intracellular)
   Genes: HCH_05208 or MetaCyc_GHAL_5018_MONOMER
   KEGG R00480

2. L-Aspartate-4-semialdehyde:NADP+ oxidoreductase (phosphorylating), EC 1.2.1.11
   H(+) + 4-phosphonato-L-aspartic acid(2-) + NADPH <=> L-aspartate 4-semialdehyde + NADP(+) + phosphate  (intracellular)
   Genes: HCH_02431 or MetaCyc_GHAL_2346_MONOMER
   KEGG R02291

3. L-Homoserine:NAD+ oxidoreductase, EC 1.1.1.3
   H(+) + NADH(2-) + L-aspartate 4-semialdehyde <=> L-homoserine zwitterion + NAD(+)  (intracellular)
   Genes: HCH_01779
   KEGG R01773

4. L-homoserine:NADP+ oxidoreductase, EC 1.1.1.3
   H(+) + L-aspartate 4-semialdehyde + NADPH <=> L-homoserine zwitterion + NADP(+)  (intracellular)
   Genes: HCH_01779 or MetaCyc_GHAL_1713_MONOMER
   KEGG R01775

5. 2,3,4,5-Tetrahydrodipicolinate:NADP+ oxidoreductase, EC 1.3.1.26
   H(+) + NADPH + (S)-2,3-dihydrodipicolinate <=> (S)-2,3,4,5-tetrahydrodipicolinate(2-) + NADP(+)  (intracellular)
   Genes: HCH_01226
   KEGG R04199

6. 2,3,4,5-Tetrahydrodipicolinate:NAD+ oxidoreductase, EC 1.3.1.26
   H(+) + NADH(2-) + (S)-2,3-dihydrodipicolinate <=> (S)-2,3,4,5-tetrahydrodipicolinate(2-) + NAD(+)  (intracellular)
   Genes: HCH_01226
   KEGG R04198

7. Succinyl-CoA:2,3,4,5-tetrahydropyridine-2,6-dicarboxylate N-succinyltransferase, EC 2.3.1.117
   H2O + (S)-2,3,4,5-tetrahydrodipicolinate(2-) + succinyl-CoA(5-) <=> CoA + L-2-succinylamino-6-oxoheptanedioate(3-)  (intracellular)
   Genes: HCH_05259
   KEGG R04365

8. N-Succinyl-L-2,6-diaminoheptanedioate:2-oxoglutarate amino-transferase, EC 2.6.1.17
   L-2-succinylamino-6-oxoheptanedioate(3-) + L-glutamate <=> N-(3-carboxylatopropionyl)-LL-2,6-diaminopimelate(2-) + 2-oxoglutarate  (intracellular)
   Genes: HCH_01947 or HCH_05257 or MetaCyc_GHAL_5064_MONOMER
   KEGG R04475

9. N-Succinyl-LL-2,6-diaminoheptanedioate amidohydrolase, EC 3.5.1.18
   succinate(2-) + (2S,6S)-2,6-diaminopimelic acid dizwitterion <=> N-(3-carboxylatopropionyl)-LL-2,6-diaminopimelate(2-) + H2O  (intracellular)
   Genes: HCH_05260 or MetaCyc_GHAL_5068_MONOMER
   KEGG R02734

10. R04336, EC 3.5.99.-
   H(+) + H2O + (S)-2,3,4,5-tetrahydrodipicolinate(2-) <=> (S)-2-amino-6-oxopimelate  (intracellular)
   KEGG R04336

11. L-aspartate-4-semialdehyde hydro-lyase [adding pyruvate and cyclizing; (2S,4S)-4-hydroxy-2,3,4,5-tetrahydrodipicolinate-forming], EC 4.3.3.-, 4.3.3.7
   pyruvate + L-aspartate 4-semialdehyde <=> H(+) + H2O + (4S)-4-hydroxy-2,3,4,5-tetrahydro-(2S)-dipicolinate  (intracellular)
   Genes: HCH_03163 or HCH_04906 or HCH_06020 or MetaCyc_GHAL_3038_MONOMER or MetaCyc_GHAL_4723_MONOMER or MetaCyc_GHAL_5815_MONOMER
   KEGG R10147

12. UDP-N-acetylmuramoyl-L-alanyl-D-glutamyl-meso-2,6-diaminoheptanedioate:D-alanyl-D-alanine ligase(ADP-forming), EC 6.3.2.10, 6.3.2.15
   H(+) + UDP-N-acetylmuramoyl-L-alanyl-D-glutamyl-6-carboxy-L-lysyl-D-alanyl-D-alanine + ADP + phosphate <=> UDP-N-acetylmuramoyl-L-alanyl-D-gamma-glutamyl-meso-2,6-diaminoheptanedioate(4-) + ATP + D-alanyl-D-alanine  (intracellular)
   Genes: HCH_05887 or MetaCyc_GHAL_5677_MONOMER
   KEGG R04617

13. UDP-N-acetylmuramoyl-L-alanyl-D-glutamate:(L)-meso-2,6-diaminoheptanedioate gamma-ligase (ADP-forming), EC 6.3.2.13
   H(+) + UDP-N-acetylmuramoyl-L-alanyl-D-gamma-glutamyl-meso-2,6-diaminoheptanedioate(4-) + ADP + phosphate <=> ATP + meso-2,6-diaminopimelic acid dizwitterion + UDP-N-acetylmuramoyl-L-alanyl-D-glutamate(4-)  (intracellular)
   Genes: HCH_05888 or MetaCyc_GHAL_5678_MONOMER
   KEGG R02788

14. LL-2,6-Diaminoheptanedioate 2-epimerase, EC 5.1.1.7
   (2S,6S)-2,6-diaminopimelic acid dizwitterion <=> meso-2,6-diaminopimelic acid dizwitterion  (intracellular)
   Genes: HCH_00298 or HCH_03641 or MetaCyc_GHAL_288_MONOMER or MetaCyc_GHAL_3493_MONOMER
   KEGG R02735

15. meso-2,6-diaminoheptanedioate carboxy-lyase (L-lysine-forming), EC 4.1.1.20
   H(+) + meso-2,6-diaminopimelic acid dizwitterion <=> CO(2) + L-lysinium(1+)  (intracellular)
   Genes: HCH_00297 or HCH_03695 or MetaCyc_GHAL_3544_MONOMER or MetaCyc_GHAL_287_MONOMER
   KEGG R00451

16. 2-Hydroxybutane-1,2,4-tricarboxylate hydro-lyase, EC 4.2.1.114, 4.2.1.36, 4.2.1.79
   H2O + but-1-ene-1,2,4-tricarboxylate <=> (2R)-homocitrate  (intracellular)
   Genes: HCH_06874
   KEGG R03444

Subsystem: Lysine biosynthesis